Glycolysis / Gluconeogenesis in Rhodopseudomonas palustris (strain BisB18)
Subsystem of Path2Models BMID000000140581, a genome-scale metabolic model of Rhodopseudomonas palustris (strain BisB18). It holds 41 reactions and 86 genes.
The model assigns no subsystems; reactions are grouped by the KEGG pathway of their KEGG reaction, so a group may be only a fragment of its pathway. Arrows are two-way because the pipeline did not curate directions.

- D-fructofuranose 1,6-bisphosphate(4-) <=> D-glyceraldehyde 3-phosphate + glycerone phosphate in the intracellular. D-fructose-1,6-bisphosphate D-glyceraldehyde-3-phosphate-lyase (glycerone-phosphate-forming) (EC 4.1.2.13), encoded by RPC_2896 or RPC_4773 or MetaCyc_GH3E_2933_MONOMER or MetaCyc_GH3E_4844_MONOMER.
- H(+) + NADH(2-) + 3-phosphonato-D-glyceroyl phosphate(4-) <=> D-glyceraldehyde 3-phosphate + NAD(+) + phosphate in the intracellular. D-glyceraldehyde-3-phosphate:NAD+ oxidoreductase (phosphorylating) (EC 1.2.1.12, 1.2.1.13, 1.2.1.59), encoded by RPC_4767 or MetaCyc_GH3E_4838_MONOMER.
- glycerone phosphate <=> D-glyceraldehyde 3-phosphate in the intracellular. D-glyceraldehyde-3-phosphate aldose-ketose-isomerase (EC 5.3.1.1), encoded by RPC_2471 or MetaCyc_GH3E_2500_MONOMER.
- H(+) + 3-phosphonato-D-glyceroyl phosphate(4-) + NADPH <=> NADP(+) + D-glyceraldehyde 3-phosphate + phosphate in the intracellular. D-glyceraldehyde-3-phosphate:NADP+ oxidoreductase (phosphorylating) (EC 1.2.1.13, 1.2.1.59), encoded by RPC_4767 or MetaCyc_GH3E_4838_MONOMER.
- 2 H(+) + 3-phospho-D-glycerate + 2 reduced ferredoxin <=> 2 oxidized ferredoxin + H2O + D-glyceraldehyde 3-phosphate in the intracellular. D-glyceraldehyde-3-phosphate:ferredoxin oxidoreductase (EC 1.2.7.5, 1.2.7.6), no gene assigned.
- H(+) + CO(2) + reduced ferredoxin + acetyl-CoA(4-) <=> CoA + oxidized ferredoxin + pyruvate in the intracellular. pyruvate:ferredoxin 2-oxidoreductase (CoA-acetylating) (EC 1.2.7.-, 1.2.7.1), encoded by RPC_0183 or RPC_1080 or RPC_1163 or RPC_2489 or RPC_2490 or RPC_2492 or RPC_2493 or RPC_2980 or RPC_0704 or MetaCyc_GH3E_707_MONOMER.
- H(+) + H(+) + pyruvate + Thiamine diphosphate <=> CO(2) + 2-Hydroxyethyl-ThPP in the intracellular. pyruvate:thiamin diphosphate acetaldehydetransferase (decarboxylating) (EC 1.2.4.1, 2.2.1.6, 4.1.1.1), encoded by RPC_2489 or RPC_2490 or RPC_1693 or RPC_2090 or RPC_3253 or RPC_3255 or RPC_3491 or RPC_4260 or RPC_0183 or RPC_2492 or RPC_2493 or MetaCyc_GH3E_2518_MONOMER or MetaCyc_GH3E_2519_MONOMER.
- H(+) + [Dihydrolipoyllysine-residue acetyltransferase] S-acetyldihydrolipoyllysine + Thiamine diphosphate <=> 2-Hydroxyethyl-ThPP + Enzyme N6-(lipoyl)lysine in the intracellular. R03270 (EC 1.2.4.1), encoded by RPC_2489 or RPC_2490 or RPC_0183 or RPC_2492 or RPC_2493.
- H(+) + NADH(2-) + Enzyme N6-(lipoyl)lysine <=> dihydrolipoylprotein + NAD(+) in the intracellular. enzyme N6-(dihydrolipoyl)lysine:NAD+ oxidoreductase (EC 1.8.1.4), encoded by RPC_0183 or RPC_2493 or RPC_0190 or RPC_0191 or RPC_0695 or RPC_0696 or RPC_0697 or RPC_2489 or RPC_2490 or RPC_2492.
- dihydrolipoylprotein + acetyl-CoA(4-) <=> CoA + [Dihydrolipoyllysine-residue acetyltransferase] S-acetyldihydrolipoyllysine in the intracellular. acetyl-CoA:enzyme N6-(dihydrolipoyl)lysine S-acetyltransferase (EC 2.3.1.12), encoded by RPC_2492 or RPC_0183 or RPC_2489 or RPC_2490 or RPC_2493.
- H2O + acetaldehyde + NAD(+) <=> 2 H(+) + NADH(2-) + acetate in the intracellular. Acetaldehyde:NAD+ oxidoreductase (EC 1.17.1.4, 1.2.1.18, 1.2.1.19, 1.2.1.21, 1.2.1.22, 1.2.1.24, 1.2.1.28, 1.2.1.3, 1.2.1.31, 1.2.1.32, 1.2.1.36, 1.2.1.39, 1.2.1.41, 1.2.1.46, 1.2.1.47, 1.2.1.48, 1.2.1.5, 1.2.1.69, 1.2.1.8, 1.5.1.12), encoded by RPC_1964 or RPC_3193 or MetaCyc_GH3E_695_MONOMER or MetaCyc_GH3E_865_MONOMER or MetaCyc_GH3E_1188_MONOMER or MetaCyc_GH3E_3233_MONOMER or MetaCyc_GH3E_3845_MONOMER.
- diphosphate(3-) + AMP + acetyl-CoA(4-) <=> CoA + acetate + ATP in the intracellular. Acetate:CoA ligase (AMP-forming) (EC 6.2.1.1), encoded by RPC_0042 or RPC_3090 or MetaCyc_GH3E_42_MONOMER.
- H2O + NADP(+) + acetaldehyde <=> 2 H(+) + acetate + NADPH in the intracellular. Acetaldehyde:NADP+ oxidoreductase (EC 1.2.1.3, 1.2.1.4, 1.2.1.5), encoded by RPC_1964 or RPC_3193.
- CoA + acetate + ATP <=> acetyl-CoA(4-) + ADP + phosphate in the intracellular. Acetate:CoA ligase (ADP-forming) (EC 6.2.1.13), encoded by RPC_0042 or RPC_3090 or MetaCyc_GH3E_42_MONOMER.
- H(+) + NADH(2-) + acetaldehyde <=> ethanol + NAD(+) in the intracellular. ethanol:NAD+ oxidoreductase (EC 1.1.1.1, 1.1.1.6, 1.1.1.71, 1.1.1.78), encoded by RPC_0101 or RPC_0105 or RPC_1965 or RPC_2107 or RPC_2307 or RPC_2974 or RPC_3411 or RPC_4481 or RPC_1907 or RPC_1910 or MetaCyc_GH3E_4549_MONOMER.
- 2 H(+) + 2 a reduced cytochrome cL + acetaldehyde <=> ethanol + 2 Cytochrome cL in the intracellular. ethanol:cytochrome c oxidoreductase (EC 1.1.2.7), encoded by RPC_1907 or RPC_1910 or RPC_0101 or RPC_0105 or RPC_1965 or RPC_2107 or RPC_2307 or RPC_2974 or RPC_3411 or RPC_4481.
- H(+) + NADPH + acetaldehyde <=> ethanol + NADP(+) in the intracellular. Ethanol:NADP+ oxidoreductase (EC 1.1.1.1, 1.1.1.184, 1.1.1.191, 1.1.1.2, 1.1.1.21, 1.1.1.215, 1.1.1.263, 1.1.1.265, 1.1.1.283, 1.1.1.71, 1.1.1.72, 1.1.1.79, 1.1.1.91), encoded by RPC_0101 or RPC_0105 or RPC_1907 or RPC_1910 or RPC_1965 or RPC_2107 or RPC_2307 or RPC_2974 or RPC_3411 or RPC_4481.
- 2 H(+) + 2 ferrocytochrome c + acetaldehyde <=> 2 ferricytochrome c + ethanol in the intracellular. ethanol:cytochrome c oxidoreductase (EC 1.1.2.8), encoded by RPC_0101 or RPC_0105 or RPC_1907 or RPC_1910 or RPC_1965 or RPC_2107 or RPC_2307 or RPC_2974 or RPC_3411 or RPC_4481.
- H(+) + NADH(2-) + pyruvate <=> (S)-lactate + NAD(+) in the intracellular. (S)-Lactate:NAD+ oxidoreductase (EC 1.1.1.27), encoded by RPC_4115 or MetaCyc_GH3E_1722_MONOMER.
- CO(2) + ADP + phosphoenolpyruvate <=> ATP + oxaloacetate in the intracellular. ATP:oxaloacetate carboxy-lyase (transphosphorylating;phosphoenolpyruvate-forming) (EC 4.1.1.49), encoded by RPC_0599 or RPC_1684 or MetaCyc_GH3E_607_MONOMER.
- H(+) + oxaloacetate + GTP <=> CO(2) + GDP(2-) + phosphoenolpyruvate in the intracellular. GTP:oxaloacetate carboxy-lyase (adding GTP;phosphoenolpyruvate-forming) (EC 4.1.1.32), encoded by RPC_0599 or RPC_1684.
- H(+) + CO(2) + phosphoenolpyruvate + IDP <=> ITP(3-) + oxaloacetate in the intracellular. ITP:oxaloacetate carboxy-lyase (adding ITP; phosphoenolpyruvate-forming) (EC 4.1.1.32, 4.1.1.49), encoded by RPC_0599 or RPC_1684.
- pyruvate + ATP <=> H(+) + ADP + phosphoenolpyruvate in the intracellular. ATP:pyruvate 2-O-phosphotransferase (EC 2.7.1.40), encoded by RPC_2956 or RPC_3982 or RPC_2318 or MetaCyc_GH3E_2994_MONOMER or MetaCyc_GH3E_4038_MONOMER.
- H2O + phosphoenolpyruvate <=> 2-phospho-D-glycerate in the intracellular. 2-phospho-D-glycerate hydro-lyase (phosphoenolpyruvate-forming) (EC 4.2.1.11), encoded by RPC_2483 or MetaCyc_GH3E_2512_MONOMER.
- 3-phospho-D-glycerate <=> 2-phospho-D-glycerate in the intracellular. 2-Phospho-D-glycerate 2,3-phosphomutase (EC 5.4.2.1, 5.4.2.4), encoded by RPC_0336 or RPC_1141 or MetaCyc_GH3E_1154_MONOMER or MetaCyc_GH3E_1919_MONOMER or MetaCyc_GH3E_3524_MONOMER or MetaCyc_GH3E_341_MONOMER.
- H(+) + D-fructofuranose 1,6-bisphosphate(4-) + ADP <=> ATP + beta-D-fructofuranose 6-phosphate(2-) in the intracellular. ATP:D-fructose-6-phosphate 1-phosphotransferase (EC 2.7.1.11), encoded by RPC_0700 or RPC_2815 or RPC_2899 or MetaCyc_GH3E_710_MONOMER.
- H2O + D-fructofuranose 1,6-bisphosphate(4-) <=> beta-D-fructofuranose 6-phosphate(2-) + phosphate in the intracellular. D-Fructose-1,6-bisphosphate 1-phosphohydrolase (EC 3.1.3.11), encoded by RPC_2815 or RPC_2899 or RPC_0700 or MetaCyc_GH3E_2851_MONOMER or MetaCyc_GH3E_2936_MONOMER.
- beta-D-fructofuranose 6-phosphate(2-) <=> alpha-D-glucose 6-phosphate(2-) in the intracellular. alpha-D-Glucose 6-phosphate ketol-isomerase (EC 5.3.1.9), encoded by RPC_3670.
- alpha-D-glucose 6-phosphate(2-) <=> alpha-D-glucose 1-phosphate(2-) in the intracellular. alpha-D-Glucose 1-phosphate 1,6-phosphomutase (EC 5.4.2.10, 5.4.2.2, 5.4.2.5, 5.4.2.6, 5.4.2.8), encoded by RPC_1233 or RPC_4239 or MetaCyc_GH3E_4296_MONOMER or MetaCyc_GH3E_1247_MONOMER.
- alpha-D-glucose 6-phosphate(2-) <=> beta-D-glucose 6-phosphate(2-) in the intracellular. alpha-D-Glucose 6-phosphate ketol-isomerase (EC 5.1.3.15, 5.3.1.9), encoded by RPC_3670.
- beta-D-fructofuranose 6-phosphate(2-) <=> beta-D-glucose 6-phosphate(2-) in the intracellular. D-glucose-6-phosphate aldose-ketose-isomerase (EC 5.3.1.9), encoded by RPC_3670.
- H(+) + beta-D-glucose 6-phosphate(2-) + ADP <=> beta-D-glucose + ATP in the intracellular. ATP:beta-D-glucose 6-phosphotransferase (EC 2.7.1.1, 2.7.1.2), encoded by RPC_4623 or MetaCyc_GH3E_4693_MONOMER.
- beta-D-glucose + an oligophosphate <=> an oligophosphate + beta-D-glucose 6-phosphate(2-) in the intracellular. Polyphosphate:D-glucose 6-phosphotransferase (EC 2.7.1.63), encoded by RPC_4623.
- an oligophosphate + alpha-D-glucose <=> an oligophosphate + alpha-D-glucose 6-phosphate(2-) in the intracellular. Polyphosphate:D-glucose 6-phosphotransferase (EC 2.7.1.63), encoded by RPC_4623.
- H(+) + alpha-D-glucose 6-phosphate(2-) + ADP <=> ATP + alpha-D-glucose in the intracellular. ATP:alpha-D-glucose 6-phosphotransferase (EC 2.7.1.1, 2.7.1.2), encoded by RPC_4623.
- H2O + alpha-D-glucose 6-phosphate(2-) <=> phosphate + alpha-D-glucose in the intracellular. alpha-D-Glucose 6-phosphate phosphohydrolase (EC 3.1.3.9), encoded by RPC_4623.
- H(+) + AMP + alpha-D-glucose 6-phosphate(2-) <=> ADP + alpha-D-glucose in the intracellular. ADP:D-glucose 6-phosphotransferase (EC 2.7.1.147), encoded by RPC_4623.
- beta-D-glucose <=> alpha-D-glucose in the intracellular. D-glucose 1-epimerase (EC 5.1.3.3), encoded by MetaCyc_GH3E_1061_MONOMER.
- H(+) + AMP + beta-D-glucose 6-phosphate(2-) <=> beta-D-glucose + ADP in the intracellular. ADP:D-glucose 6-phosphotransferase (EC 2.7.1.147), encoded by RPC_4623.
- H(+) + AMP + D-fructofuranose 1,6-bisphosphate(4-) <=> ADP + beta-D-fructofuranose 6-phosphate(2-) in the intracellular. ADP:D-fructose-6-phosphate 1-phosphotransferase (EC 2.7.1.146), encoded by RPC_0700 or RPC_2815 or RPC_2899.
- 3-phosphonato-D-glyceroyl phosphate(4-) + ADP <=> 3-phospho-D-glycerate + ATP in the intracellular. ATP:3-phospho-D-glycerate 1-phosphotransferase (EC 2.7.2.3), encoded by RPC_4770 or MetaCyc_GH3E_4841_MONOMER.

Genes: RPC_2896, RPC_4773, MetaCyc_GH3E_2933_MONOMER, MetaCyc_GH3E_4844_MONOMER, RPC_1964, RPC_3193, MetaCyc_GH3E_695_MONOMER, MetaCyc_GH3E_865_MONOMER, MetaCyc_GH3E_1188_MONOMER, MetaCyc_GH3E_3233_MONOMER, MetaCyc_GH3E_3845_MONOMER, RPC_0101, RPC_0105, RPC_1965, RPC_2107, RPC_2307, RPC_2974, RPC_3411, RPC_4481, RPC_1907, RPC_1910, MetaCyc_GH3E_4549_MONOMER, RPC_2489, RPC_2490, RPC_1693, RPC_2090, RPC_3253, RPC_3255, RPC_3491, RPC_4260, RPC_0183, RPC_2492, RPC_2493, MetaCyc_GH3E_2518_MONOMER, MetaCyc_GH3E_2519_MONOMER, RPC_2956, RPC_3982, RPC_2318, MetaCyc_GH3E_2994_MONOMER, MetaCyc_GH3E_4038_MONOMER, RPC_2483, MetaCyc_GH3E_2512_MONOMER, RPC_0336, RPC_1141, MetaCyc_GH3E_1154_MONOMER, MetaCyc_GH3E_1919_MONOMER, MetaCyc_GH3E_3524_MONOMER, MetaCyc_GH3E_341_MONOMER, RPC_4767, MetaCyc_GH3E_4838_MONOMER, RPC_2471, MetaCyc_GH3E_2500_MONOMER, RPC_0700, RPC_2815, RPC_2899, MetaCyc_GH3E_710_MONOMER, MetaCyc_GH3E_2851_MONOMER, MetaCyc_GH3E_2936_MONOMER, RPC_3670, RPC_1233, RPC_4239, MetaCyc_GH3E_4296_MONOMER, MetaCyc_GH3E_1247_MONOMER, RPC_4623, MetaCyc_GH3E_4693_MONOMER, RPC_0190, RPC_0191, RPC_0695, RPC_0696, RPC_0697, RPC_4770, MetaCyc_GH3E_4841_MONOMER, RPC_0599, RPC_1684, MetaCyc_GH3E_607_MONOMER, RPC_0042, RPC_3090, MetaCyc_GH3E_42_MONOMER, RPC_4115, MetaCyc_GH3E_1722_MONOMER, RPC_1080, RPC_1163, RPC_2980, RPC_0704, MetaCyc_GH3E_707_MONOMER, MetaCyc_GH3E_1061_MONOMER